Fatty acid synthesis in Streptococcus agalactiae STIR CD 22
Subsystem of AGORA2 Streptococcus agalactiae STIR CD 22, a genome-scale metabolic model of Streptococcus agalactiae STIR CD 22, version 2.01. It holds 120 reactions and 9 genes.

- 10-methyl-undecanoyl-ACP + H+ + Malonyl-[acyl-carrier protein] -> 12-methyl-3-oxo-tridecanoyl-ACP + acyl carrier protein + CO2 in the cytosol. 10-methyl-undecanoyl-ACPmalonyl-[acyl-carrier-protein] C-acyltransferase (decarboxylating) (EC 2.3.1.41), encoded by SAG0126_RS120990 and (SAG0126_RS121015 or SAG0126_RS120090).
- 12-methyl-3-oxo-tridecanoyl-ACP + H+ + NADPH <-> 12-methyl-3-hydroxy-tridecanoyl-ACP + NADP+ in the cytosol. 12-methyl-3-oxo-tridecanoyl-ACPNADP+ oxidoreductase (EC 1.1.1.100), encoded by SAG0126_RS121010 or SAG0126_RS120125.
- 12-methyl-tridecanoyl-ACP + H+ + Malonyl-[acyl-carrier protein] -> 14-methyl-3-oxo-pentadecanoyl-ACP + acyl carrier protein + CO2 in the cytosol. 12-methyl-tridecanoyl-ACPmalonyl-[acyl-carrier-protein] C-acyltransferase (decarboxylating) (EC 2.3.1.41), encoded by SAG0126_RS120990 and (SAG0126_RS121015 or SAG0126_RS120090).
- 14-methyl-3-oxo-pentadecanoyl-ACP + H+ + NADPH <-> 14-methyl-3-hydroxy-pentadecanoyl-ACP + NADP+ in the cytosol. 14-methyl-3-oxo-pentadecanoyl-ACPNADP+ oxidoreductase (EC 1.1.1.100), encoded by SAG0126_RS120125 or SAG0126_RS121010.
- 2-methylpropionyl-ACP,isobutyryl-ACP + H+ + Malonyl-[acyl-carrier protein] -> 4-methyl-3-oxo-pentanoyl-ACP + acyl carrier protein + CO2 in the cytosol. 2-methylpropionyl-ACPmalonyl-[acyl-carrier-protein] C-acyltransferase (decarboxylating) (EC 2.3.1.41), encoded by (SAG0126_RS120090 or SAG0126_RS121015) and SAG0126_RS120990.
- 4-methyl-3-oxo-pentanoyl-ACP + H+ + NADPH <-> 4-methyl-3-hydroxy-pentanoyl-ACP + NADP+ in the cytosol. 4-methyl-3-oxo-pentanoyl-ACPNADP+ oxidoreductase (EC 1.1.1.100), encoded by SAG0126_RS121010 or SAG0126_RS120125.
- 3-methylbutanoyl-ACP,isovaleryl-ACP + H+ + Malonyl-[acyl-carrier protein] -> 5-methyl-3-oxo-hexanoyl-ACP + acyl carrier protein + CO2 in the cytosol. 3-methylbutanoyl-ACPmalonyl-[acyl-carrier-protein] C-acyltransferase (decarboxylating) (EC 2.3.1.41), encoded by (SAG0126_RS121015 or SAG0126_RS120090) and SAG0126_RS120990.
- 5-methyl-3-oxo-hexanoyl-ACP + H+ + NADPH <-> 5-methyl-3-hydroxy-hexanoyl-ACP + NADP+ in the cytosol. 5-methyl-3-oxo-hexanoyl-ACPNADP+ oxidoreductase (EC 1.1.1.100), encoded by SAG0126_RS120125 or SAG0126_RS121010.
- 5-methyl-3-hydroxy-hexanoyl-ACP -> 5-methyl-trans-hex-2-enoyl-ACP + H2O in the cytosol. 5-methyl-3-hydroxy-hexanoyl-ACP hydro-lyase (EC 4.2.1.59), no gene assigned.
- 5-methyl-trans-hex-2-enoyl-ACP + H+ + NADPH -> 5-methyl-hexanoyl-ACP + NADP+ in the cytosol. 5mthex2eACP[c][e]:nad[c]P+ oxidoreductase (A-specific) (EC 1.3.1.10), no gene assigned.
- 5-methyl-hexanoyl-ACP + H+ + Malonyl-[acyl-carrier protein] -> 7-methyl-3-oxo-octanoyl-ACP + acyl carrier protein + CO2 in the cytosol. 5-methyl-hexanoyl-ACPmalonyl-[acyl-carrier-protein] C-acyltransferase (decarboxylating) (EC 2.3.1.41), encoded by SAG0126_RS120990 and (SAG0126_RS121015 or SAG0126_RS120090).
- 7-methyl-3-oxo-octanoyl-ACP + H+ + NADPH <-> 7-methyl-3-hydroxy-octanoyl-ACP + NADP+ in the cytosol. 7-methyl-3-oxo-octanoyl-ACPNADP+ oxidoreductase (EC 1.1.1.100), encoded by SAG0126_RS121010 or SAG0126_RS120125.
- 7-methyl-3-hydroxy-octanoyl-ACP -> 7-methyl-trans-oct-2-enoyl-ACP + H2O in the cytosol. 7-methyl-3-hydroxy-octanoyl-ACP hydro-lyase (EC 4.2.1.59), no gene assigned.
- 7-methyl-trans-oct-2-enoyl-ACP + H+ + NADPH -> 7-methyl-octanoyl-ACP + NADP+ in the cytosol. 7mtoct2eACP[c][e]:nad[c]P+ oxidoreductase (A-specific) (EC 1.3.1.10), no gene assigned.
- 7-methyl-octanoyl-ACP + H+ + Malonyl-[acyl-carrier protein] -> 9-methyl-3-oxo-decanoyl-ACP + acyl carrier protein + CO2 in the cytosol. 7-methyl-octanoyl-ACPmalonyl-[acyl-carrier-protein] C-acyltransferase (decarboxylating) (EC 2.3.1.41), encoded by (SAG0126_RS121015 or SAG0126_RS120090) and SAG0126_RS120990.
- 9-methyl-3-oxo-decanoyl-ACP + H+ + NADPH <-> 9-methyl-3-hydroxy-decanoyl-ACP + NADP+ in the cytosol. 9-methyl-3-oxo-decanoyl-ACPNADP+ oxidoreductase (EC 1.1.1.100), encoded by SAG0126_RS120125 or SAG0126_RS121010.
- 9-methyl-3-hydroxy-decanoyl-ACP -> 9-methyl-trans-dec-2-enoyl-ACP + H2O in the cytosol. 9-methyl-3-hydroxy-decanoyl-ACP hydro-lyase (EC 4.2.1.59), no gene assigned.
- 9-methyl-trans-dec-2-enoyl-ACP + H+ + NADH -> 9-methyl-decanoyl-ACP + NAD+ in the cytosol. 9-methyl-trans-dec-2-enoyl-ACPNAD+ oxidoreductase (A-specific) (EC 1.3.1.9), no gene assigned.
- 9-methyl-decanoyl-ACP + H+ + Malonyl-[acyl-carrier protein] -> 11-methyl-3-oxo-dodecanoyl-ACP + acyl carrier protein + CO2 in the cytosol. 9-methyl-decanoyl-ACPmalonyl-[acyl-carrier-protein] C-acyltransferase (decarboxylating) (EC 2.3.1.41), encoded by SAG0126_RS120990 and (SAG0126_RS120090 or SAG0126_RS121015).
- 11-methyl-3-oxo-dodecanoyl-ACP + H+ + NADPH <-> 11-methyl-3-hydroxy-dodecanoyl-ACP + NADP+ in the cytosol. 11-methyl-3-oxo-dodecanoyl-ACPNADP+ oxidoreductase (EC 1.1.1.100), encoded by SAG0126_RS121010 or SAG0126_RS120125.
- 11-methyl-3-hydroxy-dodecanoyl-ACP -> 11-methyl-trans-dodec-2-enoyl-ACP + H2O in the cytosol. 11-methyl-3-hydroxy-dodecanoyl-ACP hydro-lyase (EC 4.2.1.59), no gene assigned.
- 11-methyl-trans-dodec-2-enoyl-ACP + H+ + NADH -> 11-methyl-dodecanoyl-ACP + NAD+ in the cytosol. 11-methyl-trans-dodec-2-enoyl-ACPNAD+ oxidoreductase (A-specific) (EC 1.3.1.9), no gene assigned.
- 11-methyl-dodecanoyl-ACP + H+ + Malonyl-[acyl-carrier protein] -> 13-methyl-3-oxo-tetra-decanoyl-ACP + acyl carrier protein + CO2 in the cytosol. 11-methyl-dodecanoyl-ACPmalonyl-[acyl-carrier-protein] C-acyltransferase (decarboxylating) (EC 2.3.1.41), encoded by (SAG0126_RS120090 or SAG0126_RS121015) and SAG0126_RS120990.
- 13-methyl-3-oxo-tetra-decanoyl-ACP + H+ + NADPH <-> 13-methyl-3-hydroxy-tetra-decanoyl-ACP + NADP+ in the cytosol. 13-methyl-3-oxo-tetra-decanoyl-ACPNADP+ oxidoreductase (EC 1.1.1.100), encoded by SAG0126_RS120125 or SAG0126_RS121010.
- 13-methyl-3-hydroxy-tetra-decanoyl-ACP -> 13-methyl-trans-tetra-dec-2-enoyl-ACP + H2O in the cytosol. 13-methyl-3-hydroxy-tetra-decanoyl-ACP hydro-lyase (EC 4.2.1.59), no gene assigned.
- 13-methyl-trans-tetra-dec-2-enoyl-ACP + H+ + NADH -> 13-methyl-tetra-decanoyl-ACP + NAD+ in the cytosol. 13-methyl-trans-tetra-dec-2-enoyl-ACPNAD+ oxidoreductase (A-specific) (EC 1.3.1.9), no gene assigned.
- 13-methyl-tetra-decanoyl-ACP + H+ + Malonyl-[acyl-carrier protein] -> 15-methyl-3-oxo-hexa-decanoyl-ACP + acyl carrier protein + CO2 in the cytosol. 13-methyl-tetra-decanoyl-ACPmalonyl-[acyl-carrier-protein] C-acyltransferase (decarboxylating) (EC 2.3.1.41), encoded by SAG0126_RS120990 and (SAG0126_RS121015 or SAG0126_RS120090).
- 15-methyl-3-oxo-hexa-decanoyl-ACP + H+ + NADPH <-> 15-methyl-3-hydroxy-hexa-decanoyl-ACP + NADP+ in the cytosol. 15-methyl-3-oxo-hexa-decanoyl-ACPNADP+ oxidoreductase (EC 1.1.1.100), encoded by SAG0126_RS120125 or SAG0126_RS121010.
- 15-methyl-3-hydroxy-hexa-decanoyl-ACP -> 15-methyl-trans-hexa-dec-2-enoyl-ACP + H2O in the cytosol. 15-methyl-3-hydroxy-hexa-decanoyl-ACP hydro-lyase (EC 4.2.1.59), no gene assigned.
- 15-methyl-trans-hexa-dec-2-enoyl-ACP + H+ + NADPH -> 15-methyl-hexa-decanoyl-ACP + NADP+ in the cytosol. 15mtpalm2eACP[c][e]:nad[c]P+ oxidoreductase (A-specific) (EC 1.3.1.10), no gene assigned.
- 2-methylbutanoyl-ACP,2-methylbutyryl-ACP + H+ + Malonyl-[acyl-carrier protein] -> 4-methyl-3-oxo-hexanoyl-ACP + acyl carrier protein + CO2 in the cytosol. 4-methyl-3-oxo-hexanoyl-ACPmalonyl-[acyl-carrier-protein] C-acyltransferase (decarboxylating) (EC 2.3.1.41), encoded by (SAG0126_RS121015 or SAG0126_RS120090) and SAG0126_RS120990.
- 4-methyl-3-oxo-hexanoyl-ACP + H+ + NADPH <-> 4-methyl-3-hydroxy-hexanoyl-ACP + NADP+ in the cytosol. 4-methyl-3-oxo-hexanoyl-ACPNADP+ oxidoreductase (EC 1.1.1.100), encoded by SAG0126_RS120125 or SAG0126_RS121010.
- 4-methyl-3-hydroxy-hexanoyl-ACP -> 4-methyl-trans-hex-2-enoyl-ACP + H2O in the cytosol. 4-methyl-3-hydroxy-hexanoyl-ACP hydro-lyase (EC 4.2.1.59), no gene assigned.
- 4-methyl-trans-hex-2-enoyl-ACP + H+ + NADPH -> 4-methyl-hexanoyl-ACP + NADP+ in the cytosol. 4mthex2eACP[c][e]:nad[c]P+ oxidoreductase (A-specific) (EC 1.3.1.10), no gene assigned.
- 4-methyl-hexanoyl-ACP + H+ + Malonyl-[acyl-carrier protein] -> 6-methyl-3-oxo-octanoyl-ACP + acyl carrier protein + CO2 in the cytosol. 4-methyl-hexanoyl-ACPmalonyl-[acyl-carrier-protein] C-acyltransferase (decarboxylating) (EC 2.3.1.41), encoded by (SAG0126_RS120090 or SAG0126_RS121015) and SAG0126_RS120990.
- 6-methyl-3-oxo-octanoyl-ACP + H+ + NADPH <-> 6-methyl-3-hydroxy-octanoyl-ACP + NADP+ in the cytosol. 6-methyl-3-oxo-octanoyl-ACPNADP+ oxidoreductase (EC 1.1.1.100), encoded by SAG0126_RS120125 or SAG0126_RS121010.
- 6-methyl-3-hydroxy-octanoyl-ACP -> 6-methyl-trans-oct-2-enoyl-ACP + H2O in the cytosol. 6-methyl-3-hydroxy-octanoyl-ACP hydro-lyase (EC 4.2.1.59), no gene assigned.
- 6-methyl-trans-oct-2-enoyl-ACP + H+ + NADH -> 6-methyl-octanoyl-ACP + NAD+ in the cytosol. 6-methyl-trans-oct-2-enoyl-ACPNAD+ oxidoreductase (A-specific) (EC 1.3.1.9), no gene assigned.
- 6-methyl-octanoyl-ACP + H+ + Malonyl-[acyl-carrier protein] -> 8-methyl-3-oxo-decanoyl-ACP + acyl carrier protein + CO2 in the cytosol. 6-methyl-octanoyl-ACPmalonyl-[acyl-carrier-protein] C-acyltransferase (decarboxylating) (EC 2.3.1.41), encoded by (SAG0126_RS121015 or SAG0126_RS120090) and SAG0126_RS120990.
- 8-methyl-3-oxo-decanoyl-ACP + H+ + NADPH <-> 8-methyl-3-hydroxy-decanoyl-ACP + NADP+ in the cytosol. 8-methyl-3-oxo-decanoyl-ACPNADP+ oxidoreductase (EC 1.1.1.100), encoded by SAG0126_RS120125 or SAG0126_RS121010.
- 8-methyl-3-hydroxy-decanoyl-ACP -> 8-methyl-trans-dec-2-enoyl-ACP + H2O in the cytosol. 8-methyl-3-hydroxy-decanoyl-ACP hydro-lyase (EC 4.2.1.59), no gene assigned.
- 8-methyl-trans-dec-2-enoyl-ACP + H+ + NADH -> 8-methyl-decanoyl-ACP + NAD+ in the cytosol. 8-methyl-trans-dec-2-enoyl-ACPNAD+ oxidoreductase (A-specific) (EC 1.3.1.9), no gene assigned.
- 8-methyl-decanoyl-ACP + H+ + Malonyl-[acyl-carrier protein] -> 10-methyl-3-oxo-dodecanoyl-ACP + acyl carrier protein + CO2 in the cytosol. 8-methyl-decanoyl-ACPmalonyl-[acyl-carrier-protein] C-acyltransferase (decarboxylating) (EC 2.3.1.41), encoded by SAG0126_RS120990 and (SAG0126_RS120090 or SAG0126_RS121015).
- 10-methyl-3-oxo-dodecanoyl-ACP + H+ + NADPH <-> 10-methyl-3-hydroxy-dodecanoyl-ACP + NADP+ in the cytosol. 10-methyl-3-oxo-dodecanoyl-ACPNADP+ oxidoreductase (EC 1.1.1.100), encoded by SAG0126_RS120125 or SAG0126_RS121010.
- 10-methyl-3-hydroxy-dodecanoyl-ACP -> 10-methyl-trans-dodec-2-enoyl-ACP + H2O in the cytosol. 10-methyl-3-hydroxy-dodecanoyl-ACP hydro-lyase (EC 4.2.1.59), no gene assigned.
- 10-methyl-trans-dodec-2-enoyl-ACP + H+ + NADPH -> 10-methyl-dodecanoyl-ACP + NADP+ in the cytosol. 10mtddec2eACP[c][e]:nad[c]P+ oxidoreductase (A-specific) (EC 1.3.1.10), no gene assigned.
- 10-methyl-dodecanoyl-ACP + H+ + Malonyl-[acyl-carrier protein] -> 12-methyl-3-oxo-tetra-decanoyl-ACP + acyl carrier protein + CO2 in the cytosol. 10-methyl-dodecanoyl-ACPmalonyl-[acyl-carrier-protein] C-acyltransferase (decarboxylating) (EC 2.3.1.41), encoded by SAG0126_RS120990 and (SAG0126_RS121015 or SAG0126_RS120090).
- 12-methyl-3-oxo-tetra-decanoyl-ACP + H+ + NADPH <-> 12-methyl-3-hydroxy-tetra-decanoyl-ACP + NADP+ in the cytosol. 12-methyl-3-oxo-tetra-decanoyl-ACPNADP+ oxidoreductase (EC 1.1.1.100), encoded by SAG0126_RS120125 or SAG0126_RS121010.
- 12-methyl-3-hydroxy-tetra-decanoyl-ACP -> 12-methyl-trans-tetra-dec-2-enoyl-ACP + H2O in the cytosol. 12-methyl-3-hydroxy-tetra-decanoyl-ACP hydro-lyase (EC 4.2.1.59), no gene assigned.
- 12-methyl-trans-tetra-dec-2-enoyl-ACP + H+ + NADH -> 12-methyl-tetra-decanoyl-ACP + NAD+ in the cytosol. 12-methyl-trans-tetra-dec-2-enoyl-ACPNAD+ oxidoreductase (A-specific) (EC 1.3.1.9), no gene assigned.
- 12-methyl-tetra-decanoyl-ACP + H+ + Malonyl-[acyl-carrier protein] -> 14-methyl-3-oxo-hexa-decanoyl-ACP + acyl carrier protein + CO2 in the cytosol. 12-methyl-tetra-decanoyl-ACPmalonyl-[acyl-carrier-protein] C-acyltransferase (decarboxylating) (EC 2.3.1.41), encoded by (SAG0126_RS120090 or SAG0126_RS121015) and SAG0126_RS120990.
- 14-methyl-3-oxo-hexa-decanoyl-ACP + H+ + NADPH <-> 14-methyl-3-hydroxy-hexa-decanoyl-ACP + NADP+ in the cytosol. 14-methyl-3-oxo-hexa-decanoyl-ACPNADP+ oxidoreductase (EC 1.1.1.100), encoded by SAG0126_RS120125 or SAG0126_RS121010.
- 14-methyl-3-hydroxy-hexa-decanoyl-ACP -> 14-methyl-trans-hexa-dec-2-enoyl-ACP + H2O in the cytosol. 14-methyl-3-hydroxy-hexa-decanoyl-ACP hydro-lyase (EC 4.2.1.59), no gene assigned.
- 14-methyl-trans-hexa-dec-2-enoyl-ACP + H+ + NADPH -> 14-methyl-hexa-decanoyl-ACP + NADP+ in the cytosol. 14mtpalm2eACP[c][e]:nad[c]P+ oxidoreductase (A-specific) (EC 1.3.1.10), no gene assigned.
- 4-methyl-pentanoyl-ACP + H+ + Malonyl-[acyl-carrier protein] -> 6-methyl-3-oxo-heptanoyl-ACP + acyl carrier protein + CO2 in the cytosol. 4-methyl-pentanoyl-ACPmalonyl-[acyl-carrier-protein] C-acyltransferase (decarboxylating) (EC 2.3.1.41), encoded by SAG0126_RS120990 and (SAG0126_RS121015 or SAG0126_RS120090).
- 6-methyl-3-oxo-heptanoyl-ACP + H+ + NADPH <-> 6-methyl-3-hydroxy-heptanoyl-ACP + NADP+ in the cytosol. 6-methyl-3-oxo-heptanoyl-ACPNADP+ oxidoreductase (EC 1.1.1.100), encoded by SAG0126_RS121010 or SAG0126_RS120125.
- 6-methyl-heptanoyl-ACP + H+ + Malonyl-[acyl-carrier protein] -> 8-methyl-3-oxo-nonanoyl-ACP + acyl carrier protein + CO2 in the cytosol. 6-methyl-heptanoyl-ACPmalonyl-[acyl-carrier-protein] C-acyltransferase (decarboxylating) (EC 2.3.1.41), encoded by (SAG0126_RS120090 or SAG0126_RS121015) and SAG0126_RS120990.
- 8-methyl-3-oxo-nonanoyl-ACP + H+ + NADPH <-> 8-methyl-3-hydroxy-nonanoyl-ACP + NADP+ in the cytosol. 8-methyl-3-oxo-nonanoyl-ACPNADP+ oxidoreductase (EC 1.1.1.100), encoded by SAG0126_RS121010 or SAG0126_RS120125.
- 8-methyl-nonanoyl-ACP + H+ + Malonyl-[acyl-carrier protein] -> 10-methyl-3-oxo-undecanoyl-ACP + acyl carrier protein + CO2 in the cytosol. 8-methyl-nonanoyl-ACPmalonyl-[acyl-carrier-protein] C-acyltransferase (decarboxylating) (EC 2.3.1.41), encoded by (SAG0126_RS121015 or SAG0126_RS120090) and SAG0126_RS120990.
- 10-methyl-3-oxo-undecanoyl-ACP + H+ + NADPH <-> 10-methyl-3-hydroxy-undecanoyl-ACP + NADP+ in the cytosol. 10-methyl-3-oxo-undecanoyl-ACPNADP+ oxidoreductase (EC 1.1.1.100), encoded by SAG0126_RS121010 or SAG0126_RS120125.
- 2-Methylprop-2-enoyl-CoA + H2O -> (S)-3-Hydroxyisobutyryl-CoA in the cytosol. 3-hydroxyacyl-CoA dehydratase (3-hydroxyisobutyryl-CoA) (EC 4.2.1.17), encoded by WP_000667368.1.
- 2-methylcrotonoyl-CoA(4-) + H2O <-> (2S,3S)-3-hydroxy-2-methylbutanoyl-CoA(4-) in the cytosol. 2-Methylprop-2-enoyl-CoA (2-Methylbut-2-enoyl-CoA) (EC 4.2.1.17), encoded by WP_000667368.1.
- (2S,3S)-3-hydroxy-2-methylbutanoyl-CoA(4-) + NAD+ <-> 2-methylacetoacetyl-CoA(4-) + H+ + NADH in the cytosol. 3-hydroxyacyl-CoA dehydrogenase (2-Methylacetoacetyl-CoA) (EC 1.1.1.35), encoded by (unknown gene and SAG0126_RS119215) or SAG0126_RS119215.
- ATP + CoA + tetradecanoate (n-C14:0) -> AMP + Diphosphate + Tetradecanoyl-CoA (n-C14:0CoA) in the cytosol. Fatty-Acid- Coenzyme A Ligase (Tetradecanoate) (EC 6.2.1.3), encoded by QOR44_RS02590 [WP_000894050.1] or SAG0126_RS116330.
- ATP + CoA + Hexadecanoate (n-C16:0) -> AMP + Palmitoyl-CoA (n-C16:0CoA) + Diphosphate in the cytosol. C160 Fatty Acid Activation (EC 6.2.1.3), encoded by QOR44_RS02590 [WP_000894050.1] or SAG0126_RS116330.
- ATP + CoA + Hexadecenoate (n-C16:1) <-> AMP + Hexadecenoyl-CoA (n-C16:1CoA) + Diphosphate in the cytosol. Fatty-Acid- Coenzyme A Ligase (Hexadecenoate), encoded by SAG0126_RS116330 or QOR44_RS02590 [WP_000894050.1].
- ATP + CoA + octadecanoate (n-C18:0) -> AMP + Diphosphate + Stearoyl-CoA (n-C18:0CoA) in the cytosol. C180 Fatty Acid Activation (EC 6.2.1.3), encoded by QOR44_RS02590 [WP_000894050.1] or SAG0126_RS116330.
- ATP + CoA + octadecenoate (n-C18:1) -> AMP + Octadecenoyl-CoA (n-C18:1CoA) + Diphosphate in the cytosol. C181 Fatty Acid Activation (EC 6.2.1.3), encoded by SAG0126_RS116330 or QOR44_RS02590 [WP_000894050.1].
- ATP + CoA + Fatty acid (Anteiso-C15:0) <-> fa4coa,Anteiso-C15:0 CoA Anteisopentadecanoyl-CoA + AMP + Diphosphate in the cytosol. fatty-acid--CoA ligase (ANTEISO15) (EC 6.2.1.3), encoded by SAG0126_RS116330 or QOR44_RS02590 [WP_000894050.1].
- ATP + CoA + Fatty acid (Anteiso-C17:0) <-> fa12coa,Anteiso-C17:0 CoA Anteisoheptadecanoyl-CoA + AMP + Diphosphate in the cytosol. fatty-acid--CoA ligase (ANTEISO17) (EC 6.2.1.3), encoded by QOR44_RS02590 [WP_000894050.1] or SAG0126_RS116330.
- ATP + CoA + Fatty acid (Iso-C14:0) <-> AMP + fa1coa,Iso-C14:0 CoA Isotetradecanoyl-CoA + Diphosphate in the cytosol. fatty-acid--CoA ligase (ISO14) (EC 6.2.1.3), encoded by SAG0126_RS116330 or QOR44_RS02590 [WP_000894050.1].
- ATP + CoA + Fatty acid (Iso-C15:0) <-> AMP + fa3coa,Iso-C15:0 CoA Isopentadecanoyl-CoA + Diphosphate in the cytosol. fatty-acid--CoA ligase (ISO15) (EC 6.2.1.3), encoded by QOR44_RS02590 [WP_000894050.1] or SAG0126_RS116330.
- ATP + CoA + Fatty acid (iso-C16:0) <-> AMP + fa6coa,Iso-C16:0 CoA Isohexadecanoyl-CoA + Diphosphate in the cytosol. fatty-acid--CoA ligase (ISO16) (EC 6.2.1.3), encoded by QOR44_RS02590 [WP_000894050.1] or SAG0126_RS116330.
- ATP + CoA + Fatty acid (Iso-C17:0) <-> AMP + fa11coa, Iso-C17:0 CoA Isoheptadecanoyl-CoA + Diphosphate in the cytosol. fatty-acid--CoA ligase (ISO17) (EC 6.2.1.3), encoded by SAG0126_RS116330 or QOR44_RS02590 [WP_000894050.1].
- Acetoacetyl-CoA + H+ + NADH <-> (S)-3-hydroxybutanoyl-CoA(4-) + NAD+ in the cytosol. 3-hydroxyacyl-CoA dehydrogenase (acetoacetyl-CoA) (EC 1.1.1.35), encoded by (unknown gene and SAG0126_RS119215) or SAG0126_RS119215.
- (S)-3-hydroxybutanoyl-CoA(4-) <-> crotonoyl-CoA(4-) + H2O in the cytosol. 3-hydroxyacyl-CoA dehydratase (3-hydroxybutanoyl-CoA) (EC 4.2.1.17), encoded by WP_000667368.1.
- 3-Oxohexanoyl-CoA + H+ + NADH <-> (S)-3-Hydroxyhexanoyl-CoA + NAD+ in the cytosol. 3-hydroxyacyl-CoA dehydrogenase (3-oxohexanoyl-CoA) (EC 1.1.1.35), encoded by (SAG0126_RS119215 and unknown gene) or SAG0126_RS119215.
- 3-Oxooctanoyl-CoA + H+ + NADH <-> (S)-3-Hydroxyoctanoyl-CoA + NAD+ in the cytosol. 3-hydroxyacyl-CoA dehydrogenase (3-oxooctanoyl-CoA) (EC 1.1.1.35), encoded by (SAG0126_RS119215 and unknown gene) or SAG0126_RS119215.
- (S)-3-Hydroxyoctanoyl-CoA <-> H2O + trans-Oct-2-enoyl-CoA in the cytosol. 3-hydroxyacyl-CoA dehydratase (3-hydroxyoctanoyl-CoA) (EC 4.2.1.17), encoded by WP_000667368.1.
- 3-Oxodecanoyl-CoA + H+ + NADH <-> (S)-3-Hydroxydecanoyl-CoA + NAD+ in the cytosol. 3-hydroxyacyl-CoA dehydrogenase (3-oxodecanoyl-CoA) (EC 1.1.1.35), encoded by (unknown gene and SAG0126_RS119215) or SAG0126_RS119215.
- (S)-3-Hydroxydecanoyl-CoA <-> trans-Dec-2-enoyl-CoA + H2O in the cytosol. 3-hydroxyacyl-CoA dehydratase (3-hydroxydecanoyl-CoA) (EC 4.2.1.17), encoded by WP_000667368.1.
- 3-Oxododecanoyl-CoA + H+ + NADH <-> (S)-3-Hydroxydodecanoyl-CoA + NAD+ in the cytosol. 3-hydroxyacyl-CoA dehydrogenase (3-oxododecanoyl-CoA) (EC 1.1.1.35), encoded by (unknown gene and SAG0126_RS119215) or SAG0126_RS119215.
- (S)-3-Hydroxydodecanoyl-CoA <-> trans-Dodec-2-enoyl-CoA + H2O in the cytosol. 3-hydroxyacyl-CoA dehydratase (3-hydroxydodecanoyl-CoA) (EC 4.2.1.17), encoded by WP_000667368.1.
- 3-Oxotetradecanoyl-CoA + H+ + NADH <-> (S)-3-Hydroxytetradecanoyl-CoA + NAD+ in the cytosol. 3-hydroxyacyl-CoA dehydrogenase (3-oxotetradecanoyl-CoA) (EC 1.1.1.35), encoded by (SAG0126_RS119215 and unknown gene) or SAG0126_RS119215.
- (S)-3-Hydroxytetradecanoyl-CoA <-> H2O + trans-Tetradec-2-enoyl-CoA in the cytosol. 3-hydroxyacyl-CoA dehydratase (3-hydroxytetradecanoyl-CoA) (EC 4.2.1.17), encoded by WP_000667368.1.
- 3-oxopalmitoyl-CoA(4-) + H+ + NADH <-> (S)-3-Hydroxyhexadecanoyl-CoA + NAD+ in the cytosol. 3-hydroxyacyl-CoA dehydrogenase (3-oxohexadecanoyl-CoA) (EC 1.1.1.35), encoded by (SAG0126_RS119215 and unknown gene) or SAG0126_RS119215.
- (S)-3-Hydroxyhexadecanoyl-CoA <-> H2O + trans-Hexadec-2-enoyl-CoA in the cytosol. 3-hydroxyacyl-CoA dehydratase (3-hydroxyhexadecanoyl-CoA) (EC 4.2.1.17), encoded by WP_000667368.1.
- (3S)-3-Hydroxyadipyl-CoA + NAD+ -> H+ + NADH + 3-Oxoadipyl-CoA in the cytosol. 3-hydroxyadipyl-CoA dehydrogenase (NADH) (EC 1.1.1.35), encoded by (SAG0126_RS119215 and unknown gene) or SAG0126_RS119215.
- Acetyl-ACP + H+ + Malonyl-[acyl-carrier protein] -> acyl carrier protein + Acetoacetyl-ACP + CO2 in the cytosol. beta-ketoacyl-ACP synthase (EC 2.3.1.41), encoded by SAG0126_RS120990 and (SAG0126_RS121015 or SAG0126_RS120090).
- Acetoacetyl-ACP + H+ + NADPH <-> (3R)-3-Hydroxyacyl-[acyl-carrier protein] + NADP+ in the cytosol. 3-oxoacyl-[acyl-carrier-protein] reductase (n-C4:0) (EC 1.1.1.100), encoded by SAG0126_RS120125 or SAG0126_RS121010.
- (3R)-3-Hydroxyacyl-[acyl-carrier protein] -> But-2-enoyl-[acyl-carrier protein] + H2O in the cytosol. 3-hydroxyacyl-[acyl-carrier-protein] dehydratase (n-C4:0) (EC 4.2.1.59), no gene assigned.
- But-2-enoyl-[acyl-carrier protein] + H+ + NADH -> Butyryl-ACP (n-C4:0ACP) + NAD+ in the cytosol. enoyl-[acyl-carrier-protein] reductase (NADH) (n-C4:0) (EC 1.3.1.9), no gene assigned.
- Butyryl-ACP (n-C4:0ACP) + H+ + Malonyl-[acyl-carrier protein] -> 3-Oxohexanoyl-[acyl-carrier protein] + acyl carrier protein + CO2 in the cytosol. 3-oxoacyl-[acyl-carrier-protein] synthase (n-C6:0) (EC 2.3.1.41), encoded by (SAG0126_RS120090 or SAG0126_RS121015) and SAG0126_RS120990.
- 3-Oxohexanoyl-[acyl-carrier protein] + H+ + NADPH <-> (R)-3-Hydroxyhexanoyl-[acyl-carrier protein] + NADP+ in the cytosol. 3-oxoacyl-[acyl-carrier-protein] reductase (n-C6:0) (EC 1.1.1.100), encoded by SAG0126_RS120125 or SAG0126_RS121010.
- (R)-3-Hydroxyhexanoyl-[acyl-carrier protein] -> H2O + trans-Hex-2-enoyl-[acyl-carrier protein] in the cytosol. 3-hydroxyacyl-[acyl-carrier-protein] dehydratase (n-C6:0) (EC 4.2.1.59), no gene assigned.
- H+ + NADH + trans-Hex-2-enoyl-[acyl-carrier protein] -> Hexanoyl-ACP (n-C6:0ACP) + NAD+ in the cytosol. enoyl-[acyl-carrier-protein] reductase (NADH) (n-C6:0) (EC 1.3.1.9), no gene assigned.
- H+ + Hexanoyl-ACP (n-C6:0ACP) + Malonyl-[acyl-carrier protein] -> 3-Oxooctanoyl-[acyl-carrier protein] + acyl carrier protein + CO2 in the cytosol. 3-oxoacyl-[acyl-carrier-protein] synthase (n-C8:0) (EC 2.3.1.41), encoded by SAG0126_RS120990 and (SAG0126_RS121015 or SAG0126_RS120090).
- 3-Oxooctanoyl-[acyl-carrier protein] + H+ + NADPH <-> (R)-3-Hydroxyoctanoyl-[acyl-carrier protein] + NADP+ in the cytosol. 3-oxoacyl-[acyl-carrier-protein] reductase (n-C8:0) (EC 1.1.1.100), encoded by SAG0126_RS120125 or SAG0126_RS121010.
- (R)-3-Hydroxyoctanoyl-[acyl-carrier protein] -> H2O + trans-Oct-2-enoyl-[acyl-carrier protein] in the cytosol. 3-hydroxyacyl-[acyl-carrier-protein] dehydratase (n-C8:0) (EC 4.2.1.59), no gene assigned.
- H+ + NADH + trans-Oct-2-enoyl-[acyl-carrier protein] -> NAD+ + Octanoyl-ACP (n-C8:0ACP) in the cytosol. enoyl-[acyl-carrier-protein] reductase (NADH) (n-C8:0) (EC 1.3.1.9), no gene assigned.
- H+ + Malonyl-[acyl-carrier protein] + Octanoyl-ACP (n-C8:0ACP) -> 3-Oxodecanoyl-[acyl-carrier protein] + acyl carrier protein + CO2 in the cytosol. 3-oxoacyl-[acyl-carrier-protein] synthase (n-C10:0) (EC 2.3.1.41), encoded by (SAG0126_RS121015 or SAG0126_RS120090) and SAG0126_RS120990.
- 3-Oxodecanoyl-[acyl-carrier protein] + H+ + NADPH <-> (R)-3-Hydroxydecanoyl-[acyl-carrier protein] + NADP+ in the cytosol. 3-oxoacyl-[acyl-carrier-protein] reductase (n-C10:0) (EC 1.1.1.100), encoded by SAG0126_RS121010 or SAG0126_RS120125.
- (R)-3-Hydroxydecanoyl-[acyl-carrier protein] -> H2O + trans-Dec-2-enoyl-[acyl-carrier protein] in the cytosol. 3-hydroxyacyl-[acyl-carrier-protein] dehydratase (n-C10:0) (EC 4.2.1.59), no gene assigned.
- H+ + NADH + trans-Dec-2-enoyl-[acyl-carrier protein] -> Decanoyl-ACP (n-C10:0ACP) + NAD+ in the cytosol. enoyl-[acyl-carrier-protein] reductase (NADH) (n-C10:0) (EC 1.3.1.9), no gene assigned.
- Decanoyl-ACP (n-C10:0ACP) + H+ + Malonyl-[acyl-carrier protein] -> 3-Oxododecanoyl-[acyl-carrier protein] + acyl carrier protein + CO2 in the cytosol. 3-oxoacyl-[acyl-carrier-protein] synthase (n-C12:0) (EC 2.3.1.41), encoded by (SAG0126_RS121015 or SAG0126_RS120090) and SAG0126_RS120990.
- 3-Oxododecanoyl-[acyl-carrier protein] + H+ + NADPH <-> (R)-3-Hydroxydodecanoyl-[acyl-carrier protein] + NADP+ in the cytosol. 3-oxoacyl-[acyl-carrier-protein] reductase (n-C12:0) (EC 1.1.1.100), encoded by SAG0126_RS120125 or SAG0126_RS121010.
- (R)-3-Hydroxydodecanoyl-[acyl-carrier protein] -> H2O + trans-Dodec-2-enoyl-[acyl-carrier protein] in the cytosol. 3-hydroxyacyl-[acyl-carrier-protein] dehydratase (n-C12:0) (EC 4.2.1.59), no gene assigned.
- H+ + NADH + trans-Dodec-2-enoyl-[acyl-carrier protein] -> Dodecanoyl-ACP (n-C12:0ACP) + NAD+ in the cytosol. enoyl-[acyl-carrier-protein] reductase (NADH) (n-C12:0) (EC 1.3.1.9), no gene assigned.
- Dodecanoyl-ACP (n-C12:0ACP) + H+ + Malonyl-[acyl-carrier protein] -> 3-Oxotetradecanoyl-[acyl-carrier protein] + acyl carrier protein + CO2 in the cytosol. 3-oxoacyl-[acyl-carrier-protein] synthase (n-C14:0) (EC 2.3.1.41), encoded by SAG0126_RS120990 and (SAG0126_RS121015 or SAG0126_RS120090).
- 3-Oxotetradecanoyl-[acyl-carrier protein] + H+ + NADPH <-> (R)-3-Hydroxytetradecanoyl-[acyl-carrier protein] + NADP+ in the cytosol. 3-oxoacyl-[acyl-carrier-protein] reductase (n-C14:0) (EC 1.1.1.100), encoded by SAG0126_RS121010 or SAG0126_RS120125.
- (R)-3-Hydroxytetradecanoyl-[acyl-carrier protein] -> H2O + trans-Tetradec-2-enoyl-[acyl-carrier protein] in the cytosol. 3-hydroxyacyl-[acyl-carrier-protein] dehydratase (n-C14:0) (EC 4.2.1.59), no gene assigned.
- H+ + NADH + trans-Tetradec-2-enoyl-[acyl-carrier protein] -> Myristoyl-ACP (n-C14:0ACP) + NAD+ in the cytosol. enoyl-[acyl-carrier-protein] reductase (NADH) (n-C14:0) (EC 1.3.1.9), no gene assigned.
- H+ + Malonyl-[acyl-carrier protein] + Myristoyl-ACP (n-C14:0ACP) -> 3-Oxohexadecanoyl-[acyl-carrier protein] + acyl carrier protein + CO2 in the cytosol. 3-oxoacyl-[acyl-carrier-protein] synthase (n-C16:0) (EC 2.3.1.41), encoded by SAG0126_RS120990 and (SAG0126_RS121015 or SAG0126_RS120090).
- 3-Oxohexadecanoyl-[acyl-carrier protein] + H+ + NADPH <-> R-3-hydroxypalmitoyl-[acyl-carrier protein] + NADP+ in the cytosol. 3-oxoacyl-[acyl-carrier-protein] reductase (n-C16:0) (EC 1.1.1.100), encoded by SAG0126_RS120125 or SAG0126_RS121010.
- R-3-hydroxypalmitoyl-[acyl-carrier protein] -> H2O + trans-Hexadec-2-enoyl-[acyl-carrier protein] in the cytosol. 3-hydroxyacyl-[acyl-carrier-protein] dehydratase (n-C16:0) (EC 4.2.1.59), no gene assigned.
- H+ + NADH + trans-Hexadec-2-enoyl-[acyl-carrier protein] -> NAD+ + Palmitoyl-ACP (n-C16:0ACP) in the cytosol. enoyl-[acyl-carrier-protein] reductase (NADH) (n-C16:0) (EC 1.3.1.9), no gene assigned.
- H+ + Malonyl-[acyl-carrier protein] + Palmitoyl-ACP (n-C16:0ACP) -> 3-Oxooctadecanoyl-[acyl-carrier protein] + acyl carrier protein + CO2 in the cytosol. 3-oxoacyl-[acyl-carrier-protein] synthase (n-C18:0) (EC 2.3.1.41), encoded by SAG0126_RS120990 and (SAG0126_RS121015 or SAG0126_RS120090).
- 3-Oxooctadecanoyl-[acyl-carrier protein] + H+ + NADPH <-> (R)-3-Hydroxyoctadecanoyl-[acyl-carrier protein] + NADP+ in the cytosol. 3-oxoacyl-[acyl-carrier-protein] reductase (n-C18:0) (EC 1.1.1.100), encoded by SAG0126_RS120125 or SAG0126_RS121010.
- (R)-3-Hydroxyoctadecanoyl-[acyl-carrier protein] -> H2O + trans-octadec-2-enoyl-[acyl-carrier protein] in the cytosol. 3-hydroxyacyl-[acyl-carrier-protein] dehydratase (n-C18:0) (EC 4.2.1.59), no gene assigned.
- H+ + NADH + trans-octadec-2-enoyl-[acyl-carrier protein] -> NAD+ + Octadecanoyl-ACP (n-C18:0ACP) in the cytosol. enoyl-[acyl-carrier-protein] reductase (NADH) (n-C18:0) (EC 1.3.1.9), no gene assigned.